One subsystem of 525362.39 (emmamglass/ProbioticsAndWomensHealth), a genome-scale metabolic model of Ligilactobacillus ruminis ATCC 25644: 7 reactions and 14 genes.
The model file names no subsystems; reactions are grouped by the subsystem or pathway that their identifiers have in BiGG, VMH, KEGG or MetaCyc, so a group may be only a fragment of its pathway.
Identifiers like lrm:LRC_16710 are KEGG genes, often of other species, which seem to stand in for this genome's matching genes.

1. Acetaldehyde Dehydrogenase (Acetylating), EC 1.2.1.10
   NAD + Acetaldehyde + CoA ⇌ NADH + Acetyl-CoA + H+  (cytosol)
   Genes: lrm:LRC_16710 or lrm:LRC_17730

2. 2-phenylacetamide amidohydrolase, EC 3.5.1.4
   2-Phenylacetamide + H2O + H+ ⇌ NH3 + PACT  (cytosol)
   Genes: lrm:LRC_00220 or lagg:B0E33_10030 or vei:Veis_0353

3. Phenylacetate-Coa Ligase, EC 6.2.1.30
   CoA + PACT + ATP → Phenylacetyl-CoA + PPi + AMP + 2 H+  (cytosol)
   Genes: dba:Dbac_1405 or dwd:DSCW_47150

4. Phenylacetyl-Coa:Oxygen Oxidoreductase (1,2-Epoxidizing), EC 1.14.13.149
   O2 + NADPH + H+ + Phenylacetyl-CoA → 2-(1,2-Epoxy-1,2-dihydrophenyl)acetyl-CoA + H2O + NADP  (cytosol)
   Genes: anx:ACH33_08155

5. Phenylethylalcohol:NAD+ oxidoreductase, EC 1.1.1.1, 1.1.1.90
   alpha-Tolualdehyde + NADH + H+ ⇌ 2-phenylethanol + NAD  (cytosol)
   Genes: lsl:LSL_1748

6. Phenylalanine Transaminase, EC 2.6.1.1, 2.6.1.5, 2.6.1.57
   L-Glutamate + Phenylpyruvate ⇌ 2-Oxoglutarate + L-Phenylalanine  (cytosol)
   Genes: mdv:C5Q96_00430 or lhw:BSQ49_08905 or lrm:LRC_06690 or bprs:CK3_11460

7. 2,3-Dehydroadipyl-Coa Hydratase, EC 4.2.1.17
   (3S)-3-Hydroxyadipyl-CoA ⇌ 5-Carboxy-2-pentenoyl-CoA + H2O  (cytosol)
   Genes: dex:HWD60_13890

Genes: dba:Dbac_1405, dwd:DSCW_47150, lrm:LRC_16710, lrm:LRC_17730, lrm:LRC_00220, lagg:B0E33_10030, vei:Veis_0353, anx:ACH33_08155, lsl:LSL_1748, mdv:C5Q96_00430, lhw:BSQ49_08905, lrm:LRC_06690, bprs:CK3_11460, dex:HWD60_13890

Subsystem: Phenylalanine metabolism